Pathway: Biosynthesis of amino acids - Clostridium acetobutylicum EA 2018
KEGG pathway cay01230
Organism: Clostridium acetobutylicum EA 2018 (Prokaryotes > Bacteria > Clostridia > Clostridium)
Derived from the reference map by orthology, which does not show that the pathway is active here.
Class: Pathway map

This map presents a modular architecture of the biosynthesis pathways of twenty amino acids, which may be viewed as consisting of the core part and its extensions. The core part is the KEGG module for conversion of three-carbon compounds from glyceraldehyde-3P to pyruvate, together with the pathways around serine and glycine. This KEGG module is the most conserved one in the KEGG MODULE database and is found in almost all the completely sequenced genomes. The extensions are the pathways containing the reaction modules RM001, RM033, RM032, and RM002 for biosynthesis of branched-chain amino acids (left) and basic amino acids (bottom), and the pathways for biosynthesis of histidine and aromatic amino acids (top right). It is interesting to note that the so-called essential amino acids that cannot be synthesized in human and other organisms generally appear in these extensions. Furthermore, the bottom extension of basic amino acids appears to be most divergent containing multiple pathways for lysine biosynthesis and multiple gene sets for arginine biosynthesis.

Valine/isoleucine biosynthesis, pyruvate => valine / 2-oxobutanoate => isoleucine (module M00019, complete in this genome):
1) Pyruvate => (S)-2-Acetolactate. (S)-2-Acetolactate + CO2 <=> 2 Pyruvate (R00226, EC 2.2.1.6). Catalysed by acetolactate synthase I/II/III large subunit: ilvB (CEA_G3173), alsS (CEA_G3659); acetolactate synthase I/III small subunit: ilvN (CEA_G3180).
2) (S)-2-Acetolactate <=> 3-Hydroxy-3-methyl-2-oxobutanoic acid (R05071, EC 1.1.1.86). Catalysed by ketol-acid reductoisomerase: ilvC (CEA_G0092).
3) 3-Hydroxy-3-methyl-2-oxobutanoic acid => (R)-2,3-Dihydroxy-3-methylbutanoate. (R)-2,3-Dihydroxy-3-methylbutanoate + NADP+ <=> 3-Hydroxy-3-methyl-2-oxobutanoic acid + NADPH + H+ (R04440, EC 1.1.1.86). Catalysed by ketol-acid reductoisomerase: ilvC.
* Alternative to steps 2-3: (S)-2-Acetolactate => (R)-2,3-Dihydroxy-3-methylbutanoate. (R)-2,3-Dihydroxy-3-methylbutanoate + NADP+ <=> (S)-2-Acetolactate + NADPH + H+ (R04439, EC 1.1.1.86). Catalysed by ketol-acid reductoisomerase: ilvC.
4) (R)-2,3-Dihydroxy-3-methylbutanoate => 3-Methyl-2-oxobutanoic acid. (R)-2,3-Dihydroxy-3-methylbutanoate <=> 3-Methyl-2-oxobutanoic acid + H2O (R04441, EC 4.2.1.9). Catalysed by dihydroxy-acid dehydratase: ilvD (CEA_G3174), CEA_G3611.
5) 3-Methyl-2-oxobutanoic acid <=> L-Valine. L-Valine + 2-Oxoglutarate <=> 3-Methyl-2-oxobutanoic acid + L-Glutamate (R01214, EC 2.6.1.42). Catalysed by branched-chain amino acid aminotransferase: ilvE (CEA_G1495), CEA_G2240.
6) New starting compound: 2-Oxobutanoate => (S)-2-Aceto-2-hydroxybutanoate. Pyruvate + 2-Oxobutanoate <=> (S)-2-Aceto-2-hydroxybutanoate + CO2 (R08648, EC 2.2.1.6). Catalysed by acetolactate synthase I/II/III large subunit: ilvB, alsS; acetolactate synthase I/III small subunit: ilvN.
7) (S)-2-Aceto-2-hydroxybutanoate <=> (R)-3-Hydroxy-3-methyl-2-oxopentanoate (R05069, EC 1.1.1.86). Catalysed by ketol-acid reductoisomerase: ilvC.
8) (R)-3-Hydroxy-3-methyl-2-oxopentanoate => (R)-2,3-Dihydroxy-3-methylpentanoate. (R)-2,3-Dihydroxy-3-methylpentanoate + NADP+ <=> (R)-3-Hydroxy-3-methyl-2-oxopentanoate + NADPH + H+ (R05068, EC 1.1.1.86). Catalysed by ketol-acid reductoisomerase: ilvC.
9) (R)-2,3-Dihydroxy-3-methylpentanoate => (S)-3-Methyl-2-oxopentanoic acid. (R)-2,3-Dihydroxy-3-methylpentanoate <=> (S)-3-Methyl-2-oxopentanoic acid + H2O (R05070, EC 4.2.1.9). Catalysed by dihydroxy-acid dehydratase: ilvD, CEA_G3611.
10) (S)-3-Methyl-2-oxopentanoic acid <=> L-Isoleucine. L-Isoleucine + 2-Oxoglutarate <=> (S)-3-Methyl-2-oxopentanoic acid + L-Glutamate (R02199, EC 2.6.1.42). Catalysed by branched-chain amino acid aminotransferase: ilvE, CEA_G2240.

Lysine biosynthesis, succinyl-DAP pathway, aspartate => lysine (module M00016, complete in this genome):
1) L-Aspartate => 4-Phospho-L-aspartate. ATP + L-Aspartate <=> ADP + 4-Phospho-L-aspartate (R00480, EC 2.7.2.4). Catalysed by aspartate kinase: CEA_G0285, dapG (CEA_G1823).
2) 4-Phospho-L-aspartate => L-Aspartate 4-semialdehyde. L-Aspartate 4-semialdehyde + Orthophosphate + NADP+ <=> 4-Phospho-L-aspartate + NADPH + H+ (R02291, EC 1.2.1.11). Catalysed by aspartate-semialdehyde dehydrogenase: asd (CEA_G0022), CEA_G0582.
3) L-Aspartate 4-semialdehyde => (2S,4S)-4-Hydroxy-2,3,4,5-tetrahydrodipicolinate. L-Aspartate 4-semialdehyde + Pyruvate <=> (2S,4S)-4-Hydroxy-2,3,4,5-tetrahydrodipicolinate + H2O (R10147, EC 4.3.3.7). Catalysed by 4-hydroxy-tetrahydrodipicolinate synthase: dapA (CEA_G2393), CEA_G3607.
4) (2S,4S)-4-Hydroxy-2,3,4,5-tetrahydrodipicolinate => 2,3,4,5-Tetrahydrodipicolinate. 2,3,4,5-Tetrahydrodipicolinate + NAD+ + H2O <=> (2S,4S)-4-Hydroxy-2,3,4,5-tetrahydrodipicolinate + NADH + H+ (R04198, EC 1.17.1.8). Catalysed by 4-hydroxy-tetrahydrodipicolinate reductase: dapB (CEA_G2394). Alternatively: 2,3,4,5-Tetrahydrodipicolinate + NADP+ + H2O <=> (2S,4S)-4-Hydroxy-2,3,4,5-tetrahydrodipicolinate + NADPH + H+ (R04199, EC 1.17.1.8). Catalysed by 4-hydroxy-tetrahydrodipicolinate reductase: dapB.
5) 2,3,4,5-Tetrahydrodipicolinate => N-Succinyl-2-L-amino-6-oxoheptanedioate. Succinyl-CoA + 2,3,4,5-Tetrahydrodipicolinate + H2O <=> CoA + N-Succinyl-2-L-amino-6-oxoheptanedioate (R04365, EC 2.3.1.117). Catalysed by 2,3,4,5-tetrahydropyridine-2,6-dicarboxylate N-succinyltransferase: dapD (CEA_G2396).
6) N-Succinyl-2-L-amino-6-oxoheptanedioate => N-Succinyl-LL-2,6-diaminoheptanedioate. N-Succinyl-LL-2,6-diaminoheptanedioate + 2-Oxoglutarate <=> N-Succinyl-2-L-amino-6-oxoheptanedioate + L-Glutamate (R04475, EC 2.6.1.17). Catalysed by acetylornithine/N-succinyldiaminopimelate aminotransferase: argD (CEA_G2403).
7) N-Succinyl-LL-2,6-diaminoheptanedioate => LL-2,6-Diaminoheptanedioate. N-Succinyl-LL-2,6-diaminoheptanedioate + H2O <=> Succinate + LL-2,6-Diaminoheptanedioate (R02734, EC 3.5.1.18). Catalysed by succinyl-diaminopimelate desuccinylase: CEA_G2732.
8) LL-2,6-Diaminoheptanedioate <=> meso-2,6-Diaminoheptanedioate (R02735, EC 5.1.1.7). Catalysed by diaminopimelate epimerase: dapF (CEA_G2633).
9) meso-2,6-Diaminoheptanedioate => L-Lysine. meso-2,6-Diaminoheptanedioate <=> L-Lysine + CO2 (R00451, EC 4.1.1.20). Catalysed by diaminopimelate decarboxylase: lisA (CEA_G0621).

Methionine biosynthesis, aspartate => homoserine => methionine (module M00017, complete in this genome):
1) L-Aspartate => 4-Phospho-L-aspartate. Reaction R00480 (CEA_G0285, dapG), as in step 1 of module M00016.
2) 4-Phospho-L-aspartate => L-Aspartate 4-semialdehyde. Reaction R02291 (asd, CEA_G0582), as in step 2 of module M00016.
3) L-Aspartate 4-semialdehyde => L-Homoserine. L-Homoserine + NAD+ <=> L-Aspartate 4-semialdehyde + NADH + H+ (R01773, EC 1.1.1.3). Catalysed by homoserine dehydrogenase: CEA_G1009. Alternatively: L-Homoserine + NADP+ <=> L-Aspartate 4-semialdehyde + NADPH + H+ (R01775, EC 1.1.1.3). Catalysed by homoserine dehydrogenase: CEA_G1009.
4) L-Homoserine => O-Succinyl-L-homoserine. Succinyl-CoA + L-Homoserine <=> CoA + O-Succinyl-L-homoserine (R01777, EC 2.3.1.46). Catalysed by homoserine O-succinyltransferase/O-acetyltransferase: CEA_G1838.
5) O-Succinyl-L-homoserine => L-Cystathionine. O-Succinyl-L-homoserine + L-Cysteine <=> L-Cystathionine + Succinate (R03260, EC 2.5.1.48). Catalysed by cystathionine gamma-synthase: CEA_G0400.
6) From the product of step 3: L-Homoserine => O-Phospho-L-homoserine. ATP + L-Homoserine <=> ADP + O-Phospho-L-homoserine (R01771, EC 2.7.1.39). Catalysed by homoserine kinase: thrB (CEA_G1248).
7) O-Phospho-L-homoserine => L-Cystathionine. Reaction R13363. No gene is listed for this step.
8) L-Cystathionine => L-Homocysteine. L-Cystathionine + H2O <=> L-Homocysteine + Ammonia + Pyruvate (R01286, EC 4.4.1.13). Catalysed by cysteine-S-conjugate beta-lyase: CEA_G0401, metB (CEA_G0942); cysteine-S-conjugate beta-lyase: patB (CEA_G2977).
9) L-Homocysteine => L-Methionine. 5-Methyltetrahydrofolate + L-Homocysteine <=> Tetrahydrofolate + L-Methionine (R00946, EC 2.1.1.13). Catalysed by 5-methyltetrahydrofolate--homocysteine methyltransferase: CEA_G0591; methionine synthase / methylenetetrahydrofolate reductase (NADH): CEA_G0300.

Histidine biosynthesis, PRPP => histidine (module M00026, complete in this genome):
1) 5-Phospho-alpha-D-ribose 1-diphosphate => 1-(5-Phospho-D-ribosyl)-ATP. 1-(5-Phospho-D-ribosyl)-ATP + Diphosphate <=> ATP + 5-Phospho-alpha-D-ribose 1-diphosphate (R01071, EC 2.4.2.17). Catalysed by ATP phosphoribosyltransferase: hisG (CEA_G0948); ATP phosphoribosyltransferase regulatory subunit: hisZ (CEA_G0947).
2) 1-(5-Phospho-D-ribosyl)-ATP => Phosphoribosyl-AMP. 1-(5-Phospho-D-ribosyl)-ATP + H2O <=> Phosphoribosyl-AMP + Diphosphate (R04035, EC 3.6.1.31). Catalysed by phosphoribosyl-ATP pyrophosphohydrolase: hisE (CEA_G0955).
3) Phosphoribosyl-AMP => 5-(5-Phospho-D-ribosylaminoformimino)-1-(5-phosphoribosyl)-imidazole-4-carboxamide. Phosphoribosyl-AMP + H2O <=> 5-(5-Phospho-D-ribosylaminoformimino)-1-(5-phosphoribosyl)-imidazole-4-carboxamide (R04037, EC 3.5.4.19). Catalysed by phosphoribosyl-AMP cyclohydrolase: hisI_1 (CEA_G0954).
4) 5-(5-Phospho-D-ribosylaminoformimino)-1-(5-phosphoribosyl)-imidazole-4-carboxamide <=> N-(5'-Phospho-D-1'-ribulosylformimino)-5-amino-1-(5''-phospho-D-ribosyl)-4-imidazolecarboxamide (R04640, EC 5.3.1.16). Catalysed by phosphoribosylformimino-5-aminoimidazole carboxamide ribotide isomerase: hisA (CEA_G0952).
5) N-(5'-Phospho-D-1'-ribulosylformimino)-5-amino-1-(5''-phospho-D-ribosyl)-4-imidazolecarboxamide => D-erythro-1-(Imidazol-4-yl)glycerol 3-phosphate. N-(5'-Phospho-D-1'-ribulosylformimino)-5-amino-1-(5''-phospho-D-ribosyl)-4-imidazolecarboxamide + L-Glutamine <=> D-erythro-1-(Imidazol-4-yl)glycerol 3-phosphate + 1-(5'-Phosphoribosyl)-5-amino-4-imidazolecarboxamide + L-Glutamate (R04558, EC 4.3.2.10). Catalysed by imidazole glycerol-phosphate synthase subunit HisF: hisF (CEA_G0953); imidazole glycerol-phosphate synthase subunit HisH: hisH (CEA_G0951).
6) D-erythro-1-(Imidazol-4-yl)glycerol 3-phosphate => 3-(Imidazol-4-yl)-2-oxopropyl phosphate. D-erythro-1-(Imidazol-4-yl)glycerol 3-phosphate <=> 3-(Imidazol-4-yl)-2-oxopropyl phosphate + H2O (R03457, EC 4.2.1.19). Catalysed by imidazoleglycerol-phosphate dehydratase: hisB (CEA_G0950).
7) 3-(Imidazol-4-yl)-2-oxopropyl phosphate => L-Histidinol phosphate. L-Histidinol phosphate + 2-Oxoglutarate <=> 3-(Imidazol-4-yl)-2-oxopropyl phosphate + L-Glutamate (R03243, EC 2.6.1.9). Catalysed by histidinol-phosphate aminotransferase: CEA_G3037.
8) L-Histidinol phosphate => L-Histidinol. L-Histidinol phosphate + H2O <=> L-Histidinol + Orthophosphate (R03013, EC 3.1.3.15). Catalysed by histidinol-phosphatase (PHP family): CEA_G2736.
9) L-Histidinol => L-Histidinal. L-Histidinol + NAD+ <=> L-Histidinal + NADH + H+ (R03012, EC 1.1.1.23). Catalysed by histidinol dehydrogenase: hisD (CEA_G0949).
10) L-Histidinal => L-Histidine. L-Histidinal + H2O + NAD+ <=> L-Histidine + NADH + H+ (R01163, EC 1.1.1.23). Catalysed by histidinol dehydrogenase: hisD.

Tryptophan biosynthesis, chorismate => tryptophan (module M00023, complete in this genome):
1) Chorismate => Anthranilate. Chorismate + Ammonia <=> Anthranilate + Pyruvate + H2O (R00985, EC 4.1.3.27). Catalysed by anthranilate synthase component I: parB (CEA_G3167); anthranilate synthase component II: pabA (CEA_G3166). Alternatively: Chorismate + L-Glutamine <=> Anthranilate + Pyruvate + L-Glutamate (R00986, EC 4.1.3.27). Catalysed by anthranilate synthase component I: parB; anthranilate synthase component II: pabA.
2) Anthranilate => N-(5-Phospho-D-ribosyl)anthranilate. N-(5-Phospho-D-ribosyl)anthranilate + Diphosphate <=> Anthranilate + 5-Phospho-alpha-D-ribose 1-diphosphate (R01073, EC 2.4.2.18). Catalysed by anthranilate phosphoribosyltransferase: trpD (CEA_G3165).
3) N-(5-Phospho-D-ribosyl)anthranilate <=> 1-(2-Carboxyphenylamino)-1-deoxy-D-ribulose 5-phosphate (R03509, EC 5.3.1.24). Catalysed by phosphoribosylanthranilate isomerase: trpF (CEA_G3163).
4) 1-(2-Carboxyphenylamino)-1-deoxy-D-ribulose 5-phosphate => Indoleglycerol phosphate. 1-(2-Carboxyphenylamino)-1-deoxy-D-ribulose 5-phosphate <=> Indoleglycerol phosphate + CO2 + H2O (R03508, EC 4.1.1.48). Catalysed by indole-3-glycerol phosphate synthase: trpC (CEA_G3164).
5) Indoleglycerol phosphate => L-Tryptophan. L-Serine + Indoleglycerol phosphate <=> L-Tryptophan + D-Glyceraldehyde 3-phosphate + H2O (R02722, EC 4.2.1.20). Catalysed by tryptophan synthase alpha chain: trpA (CEA_G3161); tryptophan synthase beta chain: trpB (CEA_G3162).

Glycolysis, core module involving three-carbon compounds (module M00002, complete in this genome):
1) Glycerone phosphate <=> D-Glyceraldehyde 3-phosphate. D-Glyceraldehyde 3-phosphate <=> Glycerone phosphate (R01015, EC 5.3.1.1). Catalysed by triosephosphate isomerase (TIM): tpiA (CEA_G0722).
2) D-Glyceraldehyde 3-phosphate <=> 3-Phospho-D-glyceroyl phosphate. D-Glyceraldehyde 3-phosphate + Orthophosphate + NAD+ <=> 3-Phospho-D-glyceroyl phosphate + NADH + H+ (R01061, EC 1.2.1.12). Catalysed by glyceraldehyde 3-phosphate dehydrogenase (phosphorylating): gapC (CEA_G0720).
3) 3-Phospho-D-glyceroyl phosphate <=> 3-Phospho-D-glycerate. ATP + 3-Phospho-D-glycerate <=> ADP + 3-Phospho-D-glyceroyl phosphate (R01512, EC 2.7.2.3). Catalysed by phosphoglycerate kinase: pgk (CEA_G0721).
4) 3-Phospho-D-glycerate <=> 2-Phospho-D-glycerate. 2-Phospho-D-glycerate <=> 3-Phospho-D-glycerate (R01518, EC 5.4.2.11, 5.4.2.12). Catalysed by 2,3-bisphosphoglycerate-dependent phosphoglycerate mutase: gpmA (CEA_G2750); 2,3-bisphosphoglycerate-independent phosphoglycerate mutase: pgm (CEA_G0723).
5) 2-Phospho-D-glycerate <=> Phosphoenolpyruvate. 2-Phospho-D-glycerate <=> Phosphoenolpyruvate + H2O (R00658, EC 4.2.1.11). Catalysed by enolase 1/2/3: eno (CEA_G0724).
6) Phosphoenolpyruvate => Pyruvate. ATP + Pyruvate <=> ADP + Phosphoenolpyruvate (R00200, EC 2.7.1.40). Catalysed by pyruvate kinase: pykA (CEA_G0529), CEA_G1048.

Ornithine biosynthesis, glutamate => ornithine (module M00028, complete in this genome):
1) L-Glutamate => N-Acetyl-L-glutamate. Acetyl-CoA + L-Glutamate <=> CoA + N-Acetyl-L-glutamate (R00259, EC 2.3.1.1). Catalysed by glutamate N-acetyltransferase / amino-acid N-acetyltransferase: argJ (CEA_G2406), CEA_G3026.
2) N-Acetyl-L-glutamate => N-Acetyl-L-glutamate 5-phosphate. ATP + N-Acetyl-L-glutamate <=> ADP + N-Acetyl-L-glutamate 5-phosphate (R02649, EC 2.7.2.8). Catalysed by acetylglutamate kinase: argB (CEA_G2404).
3) N-Acetyl-L-glutamate 5-phosphate => N-Acetyl-L-glutamate 5-semialdehyde. N-Acetyl-L-glutamate 5-semialdehyde + Orthophosphate + NADP+ <=> N-Acetyl-L-glutamate 5-phosphate + NADPH + H+ (R03443, EC 1.2.1.38). Catalysed by N-acetyl-gamma-glutamyl-phosphate reductase: argC (CEA_G2405).
4) N-Acetyl-L-glutamate 5-semialdehyde => N-Acetylornithine. N-Acetylornithine + 2-Oxoglutarate <=> N-Acetyl-L-glutamate 5-semialdehyde + L-Glutamate (R02283, EC 2.6.1.11). Catalysed by acetylornithine/N-succinyldiaminopimelate aminotransferase: argD.
5) N-Acetylornithine => L-Ornithine. N-Acetylornithine + L-Glutamate <=> L-Ornithine + N-Acetyl-L-glutamate (R02282, EC 2.3.1.35). Catalysed by glutamate N-acetyltransferase / amino-acid N-acetyltransferase: argJ, CEA_G3026.

Pentose phosphate pathway, non-oxidative phase, fructose-6P => ribose-5P (module M00007, complete in this genome):
1) D-Fructose 6-phosphate + D-Glyceraldehyde 3-phosphate <=> D-Erythrose 4-phosphate + D-Xylulose 5-phosphate (R01067, EC 2.2.1.1). Catalysed by transketolase: tkt (CEA_G0956), CEA_G1362.
2) D-Erythrose 4-phosphate + D-Fructose 6-phosphate <=> Sedoheptulose 7-phosphate + D-Glyceraldehyde 3-phosphate. Sedoheptulose 7-phosphate + D-Glyceraldehyde 3-phosphate <=> D-Erythrose 4-phosphate + D-Fructose 6-phosphate (R08575, EC 2.2.1.2). Catalysed by transaldolase: CEA_G1361.
3) Sedoheptulose 7-phosphate + D-Glyceraldehyde 3-phosphate <=> D-Ribose 5-phosphate + D-Xylulose 5-phosphate (R01641, EC 2.2.1.1). Catalysed by transketolase: tkt, CEA_G1362.
4) D-Xylulose 5-phosphate <=> D-Ribulose 5-phosphate. D-Ribulose 5-phosphate <=> D-Xylulose 5-phosphate (R01529, EC 5.1.3.1). Catalysed by ribulose-phosphate 3-epimerase: CEA_G1743.
5) D-Ribulose 5-phosphate <=> D-Ribose 5-phosphate. D-Ribose 5-phosphate <=> D-Ribulose 5-phosphate (R01056, EC 5.3.1.6). Catalysed by ribose 5-phosphate isomerase A: rpiA (CEA_G1447); ribose 5-phosphate isomerase B: CEA_G0737.

Formaldehyde assimilation, ribulose monophosphate pathway (module M00345, complete in this genome):
1) D-Ribulose 5-phosphate + Formaldehyde <=> D-arabino-Hex-3-ulose 6-phosphate (R05338, EC 4.1.2.43). Catalysed by 3-hexulose-6-phosphate synthase: CEA_G0406.
2) D-arabino-Hex-3-ulose 6-phosphate <=> D-Fructose 6-phosphate (R05339, EC 5.3.1.27). Catalysed by 6-phospho-3-hexuloisomerase: CEA_G0407.
3) D-Fructose 6-phosphate <=> D-Fructose 1,6-bisphosphate. ATP + D-Fructose 6-phosphate <=> ADP + D-Fructose 1,6-bisphosphate (R00756, EC 2.7.1.11). Catalysed by 6-phosphofructokinase 1: pfkA (CEA_G0528).
4) D-Fructose 1,6-bisphosphate <=> D-Glyceraldehyde 3-phosphate. D-Fructose 1,6-bisphosphate <=> Glycerone phosphate + D-Glyceraldehyde 3-phosphate (R01068, EC 4.1.2.13). Catalysed by fructose-bisphosphate aldolase, class I: alf (CEA_P0063); fructose-bisphosphate aldolase, class II: CEA_G0838.

Citrate cycle, first carbon oxidation, oxaloacetate => 2-oxoglutarate (module M00010, complete in this genome):
1) Oxaloacetate + Acetyl-CoA => Citrate. Citrate + CoA <=> Acetyl-CoA + H2O + Oxaloacetate (R00351, EC 2.3.3.3). Catalysed by citrate (Re)-synthase: CEA_G0981.
2) Citrate => Isocitrate. Citrate <=> cis-Aconitate + H2O (R01325, EC 4.2.1.3). Catalysed by aconitate hydratase A / 2-methylisocitrate dehydratase: citB (CEA_G0982). Then: Isocitrate <=> cis-Aconitate + H2O (R01900, EC 4.2.1.3). Catalysed by aconitate hydratase A / 2-methylisocitrate dehydratase: citB. Alternatively: Citrate <=> Isocitrate (R01324, EC 4.2.1.3). Catalysed by aconitate hydratase A / 2-methylisocitrate dehydratase: citB.
3) Isocitrate => 2-Oxoglutarate. Isocitrate + NAD+ <=> 2-Oxoglutarate + CO2 + NADH + H+ (R00709, EC 1.1.1.41). Catalysed by isocitrate dehydrogenase (NAD+): citC (CEA_G0983).

Proline biosynthesis, glutamate => proline (module M00015, complete in this genome):
1) L-Glutamate => L-Glutamyl 5-phosphate. ATP + L-Glutamate <=> ADP + L-Glutamyl 5-phosphate (R00239, EC 2.7.2.11). Catalysed by glutamate 5-kinase: proB (CEA_G3256).
2) L-Glutamyl 5-phosphate => L-Glutamate 5-semialdehyde. L-Glutamate 5-semialdehyde + Orthophosphate + NADP+ <=> L-Glutamyl 5-phosphate + NADPH + H+ (R03313, EC 1.2.1.41). Catalysed by glutamate-5-semialdehyde dehydrogenase: proA (CEA_G3257).
3) L-Glutamate 5-semialdehyde => (S)-1-Pyrroline-5-carboxylate. L-Glutamate 5-semialdehyde <=> (S)-1-Pyrroline-5-carboxylate + H2O (R03314). Non-enzymatic.
4) (S)-1-Pyrroline-5-carboxylate => L-Proline. L-Proline + NADP+ <=> (S)-1-Pyrroline-5-carboxylate + NADPH + H+ (R01251, EC 1.5.1.2). Catalysed by pyrroline-5-carboxylate reductase: proC (CEA_G3255).

Arginine biosynthesis, ornithine => arginine (module M00844, complete in this genome):
1) Carbamoyl phosphate + L-Ornithine => L-Citrulline. Carbamoyl phosphate + L-Ornithine <=> Orthophosphate + L-Citrulline (R01398, EC 2.1.3.3). Catalysed by ornithine carbamoyltransferase: argF (CEA_G0327).
2) L-Citrulline + L-Aspartate => N-(L-Arginino)succinate. ATP + L-Citrulline + L-Aspartate <=> AMP + Diphosphate + N-(L-Arginino)succinate (R01954, EC 6.3.4.5). Catalysed by argininosuccinate synthase: argG (CEA_G0984).
3) N-(L-Arginino)succinate => L-Arginine + Fumarate. N-(L-Arginino)succinate <=> Fumarate + L-Arginine (R01086, EC 4.3.2.1). Catalysed by argininosuccinate lyase: argH (CEA_G0985).

Cysteine biosynthesis, serine => cysteine (module M00021, complete in this genome):
1) L-Serine => O-Acetyl-L-serine. L-Serine + Acetyl-CoA <=> O-Acetyl-L-serine + CoA (R00586, EC 2.3.1.30). Catalysed by serine O-acetyltransferase: cysE (CEA_G0698).
2) O-Acetyl-L-serine + Hydrogen sulfide => L-Cysteine. O-Acetyl-L-serine + Hydrogen sulfide <=> L-Cysteine + Acetate (R00897, EC 2.5.1.47). Catalysed by cysteine synthase: CEA_G0943, cysK (CEA_G2249).

Shikimate pathway, phosphoenolpyruvate + erythrose-4P => chorismate (module M00022, partly present):
1) Phosphoenolpyruvate + D-Erythrose 4-phosphate => 2-Dehydro-3-deoxy-D-arabino-heptonate 7-phosphate. Phosphoenolpyruvate + D-Erythrose 4-phosphate + H2O <=> 2-Dehydro-3-deoxy-D-arabino-heptonate 7-phosphate + Orthophosphate (R01826, EC 2.5.1.54). Catalysed by 3-deoxy-7-phosphoheptulonate synthase: CEA_G0904.
2) 2-Dehydro-3-deoxy-D-arabino-heptonate 7-phosphate => 3-Dehydroquinate. 2-Dehydro-3-deoxy-D-arabino-heptonate 7-phosphate <=> 3-Dehydroquinate + Orthophosphate (R03083, EC 4.2.3.4). Catalysed by 3-dehydroquinate synthase: aroB (CEA_G0906).
3) 3-Dehydroquinate => 3-Dehydroshikimate. 3-Dehydroquinate <=> 3-Dehydroshikimate + H2O (R03084, EC 4.2.1.10). Catalysed by 3-dehydroquinate dehydratase II: CEA_G0911.
4) 3-Dehydroshikimate => Shikimate. Reaction R02413. No gene is listed for this step.
5) Shikimate => Shikimate 3-phosphate. ATP + Shikimate <=> ADP + Shikimate 3-phosphate (R02412, EC 2.7.1.71). Catalysed by shikimate kinase: aroK (CEA_G0910).
6) Shikimate 3-phosphate => 5-O-(1-Carboxyvinyl)-3-phosphoshikimate. Phosphoenolpyruvate + Shikimate 3-phosphate <=> Orthophosphate + 5-O-(1-Carboxyvinyl)-3-phosphoshikimate (R03460, EC 2.5.1.19). Catalysed by 3-phosphoshikimate 1-carboxyvinyltransferase: aroA (CEA_G0907).
7) 5-O-(1-Carboxyvinyl)-3-phosphoshikimate => Chorismate. 5-O-(1-Carboxyvinyl)-3-phosphoshikimate <=> Chorismate + Orthophosphate (R01714, EC 4.2.3.5). Catalysed by chorismate synthase: aroC (CEA_G0908).

Cysteine biosynthesis, methionine => cysteine (module M00609, partly present):
1) L-Methionine => S-Adenosyl-L-methionine. Orthophosphate + Diphosphate + S-Adenosyl-L-methionine <=> ATP + L-Methionine + H2O (R00177, EC 2.5.1.6). Catalysed by S-adenosylmethionine synthetase: metK (CEA_G2863).
2) S-Adenosyl-L-methionine <=> S-Adenosyl-L-homocysteine (R10404, EC 2.1.1.-). Catalysed by putative AdoMet-dependent methyltransferase: CEA_G2584.
3) S-Adenosyl-L-homocysteine => S-Ribosyl-L-homocysteine. S-Adenosyl-L-homocysteine + H2O <=> S-Ribosyl-L-homocysteine + Adenine (R00194, EC 3.2.2.9). Catalysed by adenosylhomocysteine nucleosidase: pfs (CEA_G2131).
4) S-Ribosyl-L-homocysteine => L-Homocysteine. S-Ribosyl-L-homocysteine <=> (S)-4,5-Dihydroxypentane-2,3-dione + L-Homocysteine (R01291, EC 4.4.1.21). Catalysed by S-ribosylhomocysteine lyase: CEA_G2949.
5) L-Homocysteine => L-Cystathionine. Reaction R10305. No gene is listed for this step.
6) L-Cystathionine => L-Cysteine. Reaction R01001. No gene is listed for this step.

Phenylalanine biosynthesis, chorismate => phenylpyruvate => phenylalanine (module M00024, partly present):
1) Chorismate <=> Prephenate (R01715, EC 5.4.99.5). Catalysed by chorismate mutase: pheB (CEA_G1247).
2) Prephenate => Phenylpyruvate. Prephenate <=> Phenylpyruvate + H2O + CO2 (R01373, EC 4.2.1.51). Catalysed by prephenate dehydratase: pheA (CEA_G0222).
3) Phenylpyruvate => L-Phenylalanine. L-Phenylalanine + 2-Oxoglutarate <=> Phenylpyruvate + L-Glutamate (R00694, EC 2.6.1.1, 2.6.1.9). Catalysed by aspartate aminotransferase: CEA_G1012, aspB (CEA_G1832); histidinol-phosphate aminotransferase: CEA_G3037; aspartate aminotransferase: CEA_G2840.

Tyrosine biosynthesis, chorismate => HPP => tyrosine (module M00025, partly present):
1) Chorismate => Prephenate. Reaction R01715 (pheB), as in step 1 of module M00024.
2) Prephenate => 3-(4-Hydroxyphenyl)pyruvate. Prephenate + NAD+ <=> 3-(4-Hydroxyphenyl)pyruvate + CO2 + NADH + H+ (R01728, EC 1.3.1.12). Catalysed by prephenate dehydrogenase: CEA_G0905.
3) 3-(4-Hydroxyphenyl)pyruvate => L-Tyrosine. L-Tyrosine + 2-Oxoglutarate <=> 3-(4-Hydroxyphenyl)pyruvate + L-Glutamate (R00734, EC 2.6.1.1, 2.6.1.9). Catalysed by aspartate aminotransferase: CEA_G1012, aspB; histidinol-phosphate aminotransferase: CEA_G3037; aspartate aminotransferase: CEA_G2840.

Isoleucine biosynthesis, pyruvate => 2-oxobutanoate (module M00535, partly present):
1) Pyruvate => (R)-2-Methylmalate. Reaction R07399. No gene is listed for this step.
2) (R)-2-Methylmalate => 2-Methylmaleate. (R)-2-Methylmalate <=> 2-Methylmaleate + H2O (R03896, EC 4.2.1.35). Catalysed by 3-isopropylmalate/(R)-2-methylmalate dehydratase large subunit: leuC (CEA_G3177); 3-isopropylmalate/(R)-2-methylmalate dehydratase small subunit: leuD (CEA_G3176).
3) 2-Methylmaleate => D-erythro-3-Methylmalate. 2-Methylmaleate + H2O <=> D-erythro-3-Methylmalate (R03898, EC 4.2.1.35). Catalysed by 3-isopropylmalate/(R)-2-methylmalate dehydratase large subunit: leuC; 3-isopropylmalate/(R)-2-methylmalate dehydratase small subunit: leuD.
4) D-erythro-3-Methylmalate => 2-Oxobutanoate. 2-Oxobutanoate + CO2 + NADH + H+ <=> D-erythro-3-Methylmalate + NAD+ (R00994, EC 1.1.1.85). Catalysed by 3-isopropylmalate dehydrogenase: leuB (CEA_G3175).

Serine biosynthesis, glycerate-3P => serine (module M00020, partly present):
1) 3-Phospho-D-glycerate <=> 3-Phosphonooxypyruvate. 3-Phospho-D-glycerate + NAD+ <=> 3-Phosphonooxypyruvate + NADH + H+ (R01513, EC 1.1.1.95). Catalysed by D-3-phosphoglycerate dehydrogenase / 2-oxoglutarate reductase: serA (CEA_G0015).
2) 3-Phosphonooxypyruvate <=> O-Phospho-L-serine. Reaction R04173. No gene is listed for this step.
3) O-Phospho-L-serine => L-Serine. O-Phospho-L-serine + H2O <=> L-Serine + Orthophosphate (R00582, EC 3.1.3.3). Catalysed by phosphoserine phosphatase: CEA_G3027.

Further reactions:
* N-Acetyl-L-2-amino-6-oxopimelate => N6-Acetyl-LL-2,6-diaminoheptanedioate. N6-Acetyl-LL-2,6-diaminoheptanedioate + 2-Oxoglutarate <=> N-Acetyl-L-2-amino-6-oxopimelate + L-Glutamate (R04467, EC 2.6.1.-). Catalysed by aminotransferase: patA (CEA_G0385).
* 2,3,4,5-Tetrahydrodipicolinate => LL-2,6-Diaminoheptanedioate. LL-2,6-Diaminoheptanedioate + 2-Oxoglutarate <=> 2,3,4,5-Tetrahydrodipicolinate + L-Glutamate + H2O (R07613, EC 2.6.1.83). Catalysed by LL-diaminopimelate aminotransferase: CEA_G1728.
* L-Arginine => L-Ornithine + Urea. L-Arginine + H2O <=> L-Ornithine + Urea (R00551, EC 3.5.3.1). Catalysed by arginase: CEA_G1066.
* O-Phospho-L-homoserine => L-Threonine. O-Phospho-L-homoserine + H2O <=> L-Threonine + Orthophosphate (R01466, EC 4.2.3.1). Catalysed by threonine synthase: thrC (CEA_G1010).
* L-Arogenate => L-Phenylalanine. L-Arogenate <=> L-Phenylalanine + H2O + CO2 (R00691, EC 4.2.1.51). Catalysed by prephenate dehydratase: pheA.
* D-Ribose 5-phosphate => 5-Phospho-alpha-D-ribose 1-diphosphate. ATP + D-Ribose 5-phosphate <=> AMP + 5-Phospho-alpha-D-ribose 1-diphosphate (R01049, EC 2.7.6.1). Catalysed by ribose-phosphate pyrophosphokinase: CEA_G0830, prs (CEA_G3225).
* Pyruvate => Oxaloacetate. ATP + Pyruvate + HCO3- <=> ADP + Orthophosphate + Oxaloacetate (R00344, EC 6.4.1.1). Catalysed by pyruvate carboxylase: CEA_G2669.
* 3-Methyl-2-oxobutanoic acid => alpha-Isopropylmalate. alpha-Isopropylmalate + CoA <=> Acetyl-CoA + 3-Methyl-2-oxobutanoic acid + H2O (R01213, EC 2.3.3.13). Catalysed by 2-isopropylmalate synthase: CEA_G0279, leuA (CEA_G3178).
* alpha-Isopropylmalate => (2R,3S)-3-Isopropylmalate. (2R,3S)-3-Isopropylmalate <=> alpha-Isopropylmalate (R10170, EC 4.2.1.33). Catalysed by 3-isopropylmalate/(R)-2-methylmalate dehydratase large subunit: leuC; 3-isopropylmalate/(R)-2-methylmalate dehydratase small subunit: leuD.
* (2R,3S)-3-Isopropylmalate => 4-Methyl-2-oxopentanoate. (2R,3S)-3-Isopropylmalate + NAD+ <=> 4-Methyl-2-oxopentanoate + CO2 + NADH + H+ (R10052, EC 1.1.1.85). Catalysed by 3-isopropylmalate dehydrogenase: leuB.
* L-Aspartate <=> Oxaloacetate. L-Aspartate + 2-Oxoglutarate <=> Oxaloacetate + L-Glutamate (R00355, EC 2.6.1.1). Catalysed by aspartate aminotransferase: CEA_G1012, aspB; aspartate aminotransferase: CEA_G2840.
* L-Aspartate => L-Asparagine. ATP + L-Aspartate + L-Glutamine + H2O <=> AMP + Diphosphate + L-Asparagine + L-Glutamate (R00578, EC 6.3.5.4). Catalysed by asparagine synthase (glutamine-hydrolysing): asnB (CEA_G2257), CEA_G2263.
* L-Glutamate => L-Glutamine. ATP + L-Glutamate + Ammonia <=> ADP + Orthophosphate + L-Glutamine (R00253, EC 6.3.1.2). Catalysed by glutamine synthetase: glnA (CEA_G2667).
* L-Glutamine => L-Glutamate. 2 L-Glutamate + NADP+ <=> L-Glutamine + 2-Oxoglutarate + NADPH + H+ (R00114, EC 1.4.1.13). Catalysed by glutamate synthase (NADPH) large chain: gltA (CEA_G1686); glutamate synthase (NADPH) small chain: CEA_G0775, gltB (CEA_G1687).
* L-Threonine <=> Glycine. L-Threonine <=> Glycine + Acetaldehyde (R00751, EC 4.1.2.48). Catalysed by threonine aldolase: CEA_G3424.
* Glycine <=> L-Serine. 5,10-Methylenetetrahydrofolate + Glycine + H2O <=> Tetrahydrofolate + L-Serine (R00945, EC 2.1.2.1). Catalysed by glycine hydroxymethyltransferase: glyA (CEA_G2279).
* L-Serine => Pyruvate. L-Serine <=> Pyruvate + Ammonia (R00220, EC 4.3.1.17). Catalysed by L-serine dehydratase: CEA_G0685, CEA_G0686.
* (S)-1-Pyrroline-5-carboxylate => L-Proline. L-Proline + NAD+ <=> (S)-1-Pyrroline-5-carboxylate + NADH + H+ (R01248, EC 1.5.1.2). Catalysed by pyrroline-5-carboxylate reductase: proC.
* O-Phospho-L-serine => L-Cysteine. O-Phospho-L-serine + Hydrogen sulfide <=> L-Cysteine + Orthophosphate (R07274, EC 2.5.1.47). Catalysed by cysteine synthase: CEA_G0943, cysK.
* L-Histidinol => L-Histidine. L-Histidinol + 2 NAD+ + H2O <=> L-Histidine + 2 NADH + 2 H+ (R01158, EC 1.1.1.23). Catalysed by histidinol dehydrogenase: hisD.
* L-Leucine <=> 4-Methyl-2-oxopentanoate. L-Leucine + 2-Oxoglutarate <=> 4-Methyl-2-oxopentanoate + L-Glutamate (R01090, EC 2.6.1.42). Catalysed by branched-chain amino acid aminotransferase: ilvE, CEA_G2240.

Modules complete in this genome:
* Lysine biosynthesis, DAP aminotransferase pathway, aspartate => lysine (M00527)
* Valine/isoleucine biosynthesis, pyruvate => valine / 2-oxobutanoate => isoleucine (M00019)
* Cysteine biosynthesis, serine => cysteine (M00021)
* Tryptophan biosynthesis, chorismate => tryptophan (M00023)
* Histidine biosynthesis, PRPP => histidine (M00026)
* Ornithine biosynthesis, glutamate => ornithine (M00028)
* Formaldehyde assimilation, ribulose monophosphate pathway (M00345)
* Citrate cycle, first carbon oxidation, oxaloacetate => 2-oxoglutarate (M00010)
* Glycolysis, core module involving three-carbon compounds (M00002)
* PRPP biosynthesis, ribose-5P => PRPP (M00005)
* Pentose phosphate pathway, non-oxidative phase, fructose-6P => ribose-5P (M00007)
* Proline biosynthesis, glutamate => proline (M00015)
* Lysine biosynthesis, succinyl-DAP pathway, aspartate => lysine (M00016)
* Methionine biosynthesis, aspartate => homoserine => methionine (M00017)
* Threonine biosynthesis, aspartate => homoserine => threonine (M00018)
* Pentose phosphate pathway, archaea, fructose-6P => ribose-5P (M00580)
* Leucine biosynthesis, 2-oxoisovalerate => 2-oxoisocaproate (M00432)
* Arginine biosynthesis, ornithine => arginine (M00844)
